Phospholipid Biosynthesis CL(16:0/16:0/16:1(9Z)/18:1(9Z)) (SMP0121595, PW122903)

Organism: Pseudomonas aeruginosa
Category: Metabolite Pathway / Metabolic
Propagated by homology from SMP0001284

Reactions:
1. Dihydroxyacetone phosphate + Hydrogen Ion + NADPH => NADP + Glycerol 3-phosphate; enzyme: glycerol-3-phosphate dehydrogenase (aerobic); EC 1.1.1.94
2. acyl-[acp] + Glycerol 3-phosphate => a holo-[acyl-carrier protein] + LPA(16:0/0:0); enzyme: Glycerol-3-phosphate acyltransferase (plsB); EC 2.3.1.15
3. LPA(16:0/0:0) + acyl-[acp] => a holo-[acyl-carrier protein] + PA(16:0/16:0); EC 2.3.1.51
4. Cytidine triphosphate + Hydrogen Ion + PA(16:0/16:0) => Pyrophosphate + CDP-DG(16:0/16:0)
5. L-Serine + CDP-DG(16:0/16:0) => Cytidine monophosphate + Hydrogen Ion + PS(16:0/16:0)
6. Hydrogen Ion + PS(16:0/16:0) => PE(16:0/16:0) + Carbon dioxide; enzyme: Phosphatidylserine decarboxylase proenzyme (psd)
7. Palmityl-CoA + LPA(16:0/0:0) => Coenzyme A + PA(16:0/16:0)
8. Palmityl-CoA + Glycerol 3-phosphate => Coenzyme A + LPA(16:0/0:0); enzyme: Glycerol-3-phosphate acyltransferase (plsB)
9. Glycerol 3-phosphate + CDP-DG(16:1(9Z)/18:1(9Z)) => Cytidine monophosphate + Hydrogen Ion + PGP(16:1(9Z)/18:1(9Z)); EC 2.7.8.5
10. Water + PGP(16:1(9Z)/18:1(9Z)) => PG(16:1(9Z)/18:1(9Z)) + Phosphate; enzyme: phosphatidylglycerophosphatase
11. PG(16:0/16:0) + PG(16:1(9Z)/18:1(9Z)) => Glycerol + CL(16:0/16:0/16:1(9Z)/18:1(9Z)); enzyme: cardiolipin synthase (clsA); EC 2.7.8.-
12. PE(16:0/16:0) + PG(16:1(9Z)/18:1(9Z)) => Ethanolamine + CL(16:0/16:0/16:1(9Z)/18:1(9Z))

Linked pathways:
Glycolysis and Pyruvate Dehydrogenase (SMP0000807) via Dihydroxyacetone phosphate

Proteins:
Cardiolipin synthase A (clsA, B7V5T6); acyl-[acp]; Phosphatidylserine decarboxylase proenzyme (psd, A6VD70); Glycerol-3-phosphate acyltransferase (plsB, B7V2U0)

Metabolites:
CDP-DG(16:0/16:0); CDP-DG(16:1(9Z)/18:1(9Z)); CL(16:0/16:0/16:1(9Z)/18:1(9Z)); Carbon dioxide; Coenzyme A; Cytidine monophosphate; Cytidine triphosphate; Dihydroxyacetone phosphate; Ethanolamine; Glycerol; Glycerol 3-phosphate; Hydrogen Ion; L-Serine; LPA(16:0/0:0); NADP; NADPH; PA(16:0/16:0); PE(16:0/16:0); PG(16:0/16:0); PG(16:1(9Z)/18:1(9Z)); PGP(16:1(9Z)/18:1(9Z)); PS(16:0/16:0); Palmityl-CoA; Phosphate; Pyrophosphate; Water; a holo-[acyl-carrier protein]

Description:
Phospholipids are membrane components in P. aeruginosa. All phospholipids contain sn-glycerol-3-phosphate esterified with fatty acids at the sn-1 and sn-2 positions. The reaction starts from a glycerone phosphate (dihydroxyacetone phosphate) produced in glycolysis. The glycerone phosphate is transformed into an sn-glycerol 3-phosphate (glycerol 3 phosphate) by NADPH-driven glycerol-3-phosphate dehydrogenase. sn-Glycerol 3-phosphate is transformed to a 1-acyl-sn-glycerol 3-phosphate (lysophosphatidic acid). This can be achieved by an sn-glycerol-3-phosphate acyltransferase that interacts either with a long-chain acyl-CoA or with an acyl-[acp]. The 1-acyl-sn-glycerol 3-phosphate is transformed into a 1,2-diacyl-sn-glycerol 3-phosphate (phosphatidic acid) through a 1-acylglycerol-3-phosphate O-acyltransferase. This compound is then converted into a CPD-diacylglycerol through a CTP phosphatidate cytididyltransferase. CPD-diacylglycerol can be transformed either into an L-1-phosphatidylserine or an L-1-phosphatidylglycerol-phosphate through a phosphatidylserine synthase or a phosphatidylglycerophosphate synthase, respectively. The L-1-phosphatidylserine transforms into L-1-phosphatidylethanolamine through a phosphatidylserine decarboxylase. On the other hand, L-1-phosphatidylglycerol-phosphate gets transformed into an L-1-phosphatidyl-glycerol through a phosphatidylglycerophosphatase. These 2 products combine to produce a cardiolipin and an ethanolamine. The L-1 phosphatidyl-glycerol can also interact with cardiolipin synthase resulting in a glycerol and a cardiolipin.

References:
PMID 17038190, PMID 28767643, PMID 8654980, PMID 10984043, PMID 19047519